MetaCyc:NAD salvage pathway V (PNC V cycle) in an organism or community that the file does not name
Subsystem of Model Exported from COBRA Toolbox (emilpaulitz/PCM), a genome-scale metabolic model of an organism or community that the file does not name. It holds 4 reactions.

1. deamido-NAD+:L-glutamine amido-ligase (AMP-forming) (R00257), EC 6.3.5.1
   H2O, water + Adenosine 5-triphosphate + Glutamine + Deamino-NAD+ + 0.447474 prot_standard -> Adenosine 5-monophosphate + Diphosphate, Pyrophosphate + Glutamate + H+, proton + NAD+  (chloroplast)
   Note: Evidence and GPR from Uniprot or BRENDA

2. nicotinamide amidohydrolase (R01268), EC 3.5.1.19
   H2O, water + H+, proton + Nicotinamide + 0.447474 prot_standard -> Nicotinate + Ammonia  (chloroplast)
   Note: Evidence and GPR from Uniprot or BRENDA

3. 5-phospho-alpha-D-ribose 1-diphosphate:nicotinate ligase (ADP, diphosphate-forming) (R01724), EC 6.3.4.21
   H2O, water + Adenosine 5-triphosphate + Nicotinate + 5-Phosphoribosyl 1-pyrophosphate + 0.447474 prot_standard -> Adenosine 5-diphosphate + Orthophosphate + Diphosphate, Pyrophosphate + H+, proton + Nicotinic acid ribonucleotide  (chloroplast)
   Note: Evidence and GPR from Uniprot or BRENDA

4. ATP:nicotinamide-nucleotide adenylyltransferase (R03005), EC 2.7.7.1, 2.7.7.18
   Adenosine 5-triphosphate + H+, proton + Nicotinic acid ribonucleotide + 0.447474 prot_standard -> Diphosphate, Pyrophosphate + Deamino-NAD+  (chloroplast)
   Note: Evidence and GPR from Uniprot or BRENDA